One subsystem of modelKMX_SOD (edkerk/pcSecYeastSpecies), a genome-scale metabolic model of an organism or community that the file does not name: 21468 reactions and 269 genes (part 46 of 97).
The model file names no subsystems; reactions are grouped by the subsystem or pathway that their identifiers have in BiGG, VMH, KEGG or MetaCyc, so a group may be only a fragment of its pathway.

8334. r_1592_complex_formation
   KLMA_20433_folding [cell envelope] => r 1592 complex [cytoplasm]

8335. r_1595_complex_formation
   KLMA_20433_folding [cell envelope] => r 1595 complex [cytoplasm]

8336. r_1675_complex_formation
   KLMA_20433_folding [cell envelope] => r 1675 complex [cytoplasm]

8337. r_1684_complex_formation
   KLMA_20433_folding [cell envelope] => r 1684 complex [cytoplasm]

8338. r_1692_complex_formation
   KLMA_20433_folding [cell envelope] => r 1692 complex [cytoplasm]

8339. r_1715_complex_formation
   KLMA_20433_folding [cell envelope] => r 1715 complex [cytoplasm]

8340. r_1718_complex_formation
   KLMA_20433_folding [cell envelope] => r 1718 complex [cytoplasm]

8341. KLMA_20462_Post_translation_PSTA_sec_BIP_NEFS_complex
   15 ATP [cytoplasm] + 15 H2O [cytoplasm] + KLMA 20462 translocate 3 [cytoplasm] => 15 H+ [cytoplasm] + 15 ADP [cytoplasm] + 15 phosphate [cytoplasm] + KLMA_20462 [endoplasmic reticulum]

8342. KLMA_20462_Survaliancecplx formation of misfoled protein_Yos9p_Hrd1p_Hrd3p
   8 Ubiquitin for Transfer [cytoplasm] + KLMA_20462_misf_G5 [endoplasmic reticulum] => 8 Ubiquitin [cytoplasm] + KLMA 20462 misf G6 [cytoplasm]

8343. KLMA 20462 mature LDSV Arf1p Sec3p Sec5p Sec6p Sec8p Sec10p Sec15p Exo70p Exo84p Sec4p Chc1p Clc1p
   H2O [cytoplasm] + GTP [cytoplasm] + KLMA 20462 mature[Golgi] [Golgi] => H+ [cytoplasm] + phosphate [cytoplasm] + GDP [cytoplasm] + KLMA_20462_folding [cell envelope]

8344. r_1396_6_complex_formation
   KLMA_20462_folding [cell envelope] => r 1396 6 complex [cytoplasm]

8345. r_1397_complex_formation
   KLMA_20462_folding [cell envelope] => r 1397 complex [cytoplasm]

8346. Importing KLMA_20466 into mm
   KLMA 20466 peptide [cytoplasm] => KLMA_20466_peptide [mitochondrial membrane]

8347. export KLMA_20466 subunit from mm
   KLMA_20466_subunit [mitochondrial membrane] => KLMA 20466 subunit [cytoplasm]

8348. KLMA_20468 Signal peptidase
   H2O [cytoplasm] + KLMA 20468 translocate 3 [cytoplasm] => KLMA_20468 [endoplasmic reticulum] + KLMA_20468_sp [endoplasmic reticulum]

8349. KLMA_20468_OG_EROG_Pmt2p_Pmt5p_Pmt1p_Pmt6p_Pmt4p_Pmt3p_complex ER O-glycosylation
   3 dolichyl D-mannosyl phosphate [endoplasmic reticulum] + KLMA_20468 [endoplasmic reticulum] => 3 dolichyl phosphate[endoplasmic reticulum] + KLMA_20468_OG_M1 [endoplasmic reticulum]

8350. KLMA_20468_export sp to cytosol
   KLMA_20468_sp [endoplasmic reticulum] => KLMA 20468 sp [cytoplasm]

8351. KLMA_20468_OG_M1_M9_Survaliancecplx formation of misfoled protein_Yos9p_Hrd1p_Hrd3p
   8 Ubiquitin for Transfer [cytoplasm] + KLMA_20468_OG_M1_M9_misf_G5 [endoplasmic reticulum] => 8 Ubiquitin [cytoplasm] + KLMA 20468 OG M1 M9 misf G6 [cytoplasm]

8352. KLMA 20468 OG M1 M9 ERAD sec Dsk2p Rad23p Png1p Uba1p complex
   KLMA 20468 OG M1 M9 misf G6 [cytoplasm] => 6 N-acetyl-alpha-D-glucosamine 1-phosphate [cytoplasm] + 24 D-mannose [endoplasmic reticulum] + KLMA 20468 misfolding [cytoplasm]

8353. KLMA 20468 OG M1 M8 GNG G4 GOG G2 mature transportFromGolgiToOthercompartment
   KLMA 20468 OG M1 M8 GNG G4 GOG G2 mature[Golgi] [Golgi] => KLMA 20468 folding [mitochondrion]

8354. r_0113_2_fwd_complex_formation
   KLMA 20468 folding [mitochondrion] => r 0113 2 fwd complex [cytoplasm]

8355. r_0113_2_rvs_complex_formation
   KLMA 20468 folding [mitochondrion] => r 0113 2 rvs complex [cytoplasm]

8356. KLMA_20471 Signal peptidase
   H2O [cytoplasm] + KLMA 20471 translocate 3 [cytoplasm] => KLMA_20471 [endoplasmic reticulum] + KLMA_20471_sp [endoplasmic reticulum]

8357. KLMA_20471_OG_EROG_Pmt2p_Pmt5p_Pmt1p_Pmt6p_Pmt4p_Pmt3p_complex ER O-glycosylation
   dolichyl D-mannosyl phosphate [endoplasmic reticulum] + KLMA_20471 [endoplasmic reticulum] => dolichyl phosphate[endoplasmic reticulum] + KLMA_20471_OG_M1 [endoplasmic reticulum]

8358. KLMA_20471_export sp to cytosol
   KLMA_20471_sp [endoplasmic reticulum] => KLMA 20471 sp [cytoplasm]

8359. KLMA_20471_OG_M1_M9_Survaliancecplx formation of misfoled protein_Yos9p_Hrd1p_Hrd3p
   8 Ubiquitin for Transfer [cytoplasm] + KLMA_20471_OG_M1_M9_misf_G5 [endoplasmic reticulum] => 8 Ubiquitin [cytoplasm] + KLMA 20471 OG M1 M9 misf G6 [cytoplasm]

8360. KLMA 20471 OG M1 M9 ERAD sec Dsk2p Rad23p Png1p Uba1p complex
   KLMA 20471 OG M1 M9 misf G6 [cytoplasm] => 14 N-acetyl-alpha-D-glucosamine 1-phosphate [cytoplasm] + 50 D-mannose [endoplasmic reticulum] + KLMA 20471 misfolding [cytoplasm]

8361. KLMA 20471 OG M1 M8 GNG G4 GOG G2 mature LDSV Arf1p Sec3p Sec5p Sec6p Sec8p Sec10p Sec15p Exo70p Exo84p Sec4p Chc1p Clc1p
   H2O [cytoplasm] + GTP [cytoplasm] + KLMA 20471 OG M1 M8 GNG G4 GOG G2 mature[Golgi] [Golgi] => H+ [cytoplasm] + phosphate [cytoplasm] + GDP [cytoplasm] + KLMA_20471_folding [cell envelope]

8362. r_1220_1_complex_formation
   KLMA_20471_folding [cell envelope] => r 1220 1 complex [cytoplasm]

8363. r_1238_1_complex_formation
   KLMA_20471_folding [cell envelope] => r 1238 1 complex [cytoplasm]

8364. r_1244_1_complex_formation
   KLMA_20471_folding [cell envelope] => r 1244 1 complex [cytoplasm]

8365. r_1246_1_complex_formation
   KLMA_20471_folding [cell envelope] => r 1246 1 complex [cytoplasm]

8366. r_1248_1_complex_formation
   KLMA_20471_folding [cell envelope] => r 1248 1 complex [cytoplasm]

8367. r_1250_1_complex_formation
   KLMA_20471_folding [cell envelope] => r 1250 1 complex [cytoplasm]

8368. r_1252_1_complex_formation
   KLMA_20471_folding [cell envelope] => r 1252 1 complex [cytoplasm]

8369. r_1254_1_complex_formation
   KLMA_20471_folding [cell envelope] => r 1254 1 complex [cytoplasm]

8370. r_1256_1_complex_formation
   KLMA_20471_folding [cell envelope] => r 1256 1 complex [cytoplasm]

8371. r_1258_1_complex_formation
   KLMA_20471_folding [cell envelope] => r 1258 1 complex [cytoplasm]

8372. r_1260_1_complex_formation
   KLMA_20471_folding [cell envelope] => r 1260 1 complex [cytoplasm]

8373. r_1262_1_complex_formation
   KLMA_20471_folding [cell envelope] => r 1262 1 complex [cytoplasm]

8374. r_1264_1_complex_formation
   KLMA_20471_folding [cell envelope] => r 1264 1 complex [cytoplasm]

8375. r_1266_1_complex_formation
   KLMA_20471_folding [cell envelope] => r 1266 1 complex [cytoplasm]

8376. r_1268_1_complex_formation
   KLMA_20471_folding [cell envelope] => r 1268 1 complex [cytoplasm]

8377. r_1270_1_complex_formation
   KLMA_20471_folding [cell envelope] => r 1270 1 complex [cytoplasm]

8378. r_1272_1_complex_formation
   KLMA_20471_folding [cell envelope] => r 1272 1 complex [cytoplasm]

8379. r_1274_1_complex_formation
   KLMA_20471_folding [cell envelope] => r 1274 1 complex [cytoplasm]

8380. r_1282_1_complex_formation
   KLMA_20471_folding [cell envelope] => r 1282 1 complex [cytoplasm]

8381. r_1284_1_complex_formation
   KLMA_20471_folding [cell envelope] => r 1284 1 complex [cytoplasm]

8382. r_1294_1_complex_formation
   KLMA_20471_folding [cell envelope] => r 1294 1 complex [cytoplasm]

8383. r_1303_1_complex_formation
   KLMA_20471_folding [cell envelope] => r 1303 1 complex [cytoplasm]

8384. r_1305_1_complex_formation
   KLMA_20471_folding [cell envelope] => r 1305 1 complex [cytoplasm]

8385. Importing KLMA_20484 into m
   KLMA 20484 peptide [cytoplasm] => KLMA 20484 peptide [mitochondrion]

8386. export KLMA_20484 subunit from m
   KLMA 20484 subunit [mitochondrion] => KLMA 20484 subunit [cytoplasm]

8387. KLMA_20485 Signal peptidase
   H2O [cytoplasm] + KLMA 20485 translocate 3 [cytoplasm] => KLMA_20485 [endoplasmic reticulum] + KLMA_20485_sp [endoplasmic reticulum]

8388. KLMA_20485_export sp to cytosol
   KLMA_20485_sp [endoplasmic reticulum] => KLMA 20485 sp [cytoplasm]

8389. KLMA_20485_M9_Survaliancecplx formation of misfoled protein_Yos9p_Hrd1p_Hrd3p
   8 Ubiquitin for Transfer [cytoplasm] + KLMA_20485_M9_misf_G5 [endoplasmic reticulum] => 8 Ubiquitin [cytoplasm] + KLMA 20485 M9 misf G6 [cytoplasm]

8390. KLMA 20485 M9 ERAD sec Dsk2p Rad23p Png1p Uba1p complex
   KLMA 20485 M9 misf G6 [cytoplasm] => 2 N-acetyl-alpha-D-glucosamine 1-phosphate [cytoplasm] + 7 D-mannose [endoplasmic reticulum] + KLMA 20485 misfolding [cytoplasm]

8391. KLMA 20485 M8 GNG G4 mature LDSV Arf1p Sec3p Sec5p Sec6p Sec8p Sec10p Sec15p Exo70p Exo84p Sec4p Chc1p Clc1p
   H2O [cytoplasm] + GTP [cytoplasm] + KLMA 20485 M8 GNG G4 mature[Golgi] [Golgi] => H+ [cytoplasm] + phosphate [cytoplasm] + GDP [cytoplasm] + KLMA_20485_folding [cell envelope]

8392. r_1405_7_fwd_complex_formation
   KLMA_20485_folding [cell envelope] => r 1405 7 fwd complex [cytoplasm]

8393. r_1405_7_rvs_complex_formation
   KLMA_20485_folding [cell envelope] => r 1405 7 rvs complex [cytoplasm]

8394. r_1407_7_fwd_complex_formation
   KLMA_20485_folding [cell envelope] => r 1407 7 fwd complex [cytoplasm]

8395. r_1407_7_rvs_complex_formation
   KLMA_20485_folding [cell envelope] => r 1407 7 rvs complex [cytoplasm]

8396. r_1408_6_fwd_complex_formation
   KLMA_20485_folding [cell envelope] => r 1408 6 fwd complex [cytoplasm]

8397. r_1408_6_rvs_complex_formation
   KLMA_20485_folding [cell envelope] => r 1408 6 rvs complex [cytoplasm]

8398. r_1409_7_fwd_complex_formation
   KLMA_20485_folding [cell envelope] => r 1409 7 fwd complex [cytoplasm]

8399. r_1409_7_rvs_complex_formation
   KLMA_20485_folding [cell envelope] => r 1409 7 rvs complex [cytoplasm]

8400. r_1410_4_fwd_complex_formation
   KLMA_20485_folding [cell envelope] => r 1410 4 fwd complex [cytoplasm]

8401. r_1410_4_rvs_complex_formation
   KLMA_20485_folding [cell envelope] => r 1410 4 rvs complex [cytoplasm]

8402. r_1411_4_fwd_complex_formation
   KLMA_20485_folding [cell envelope] => r 1411 4 fwd complex [cytoplasm]

8403. r_1411_4_rvs_complex_formation
   KLMA_20485_folding [cell envelope] => r 1411 4 rvs complex [cytoplasm]

8404. r_1412_6_fwd_complex_formation
   KLMA_20485_folding [cell envelope] => r 1412 6 fwd complex [cytoplasm]

8405. r_1412_6_rvs_complex_formation
   KLMA_20485_folding [cell envelope] => r 1412 6 rvs complex [cytoplasm]

8406. r_1413_6_fwd_complex_formation
   KLMA_20485_folding [cell envelope] => r 1413 6 fwd complex [cytoplasm]

8407. r_1413_6_rvs_complex_formation
   KLMA_20485_folding [cell envelope] => r 1413 6 rvs complex [cytoplasm]

8408. r_1418_9_fwd_complex_formation
   KLMA_20485_folding [cell envelope] => r 1418 9 fwd complex [cytoplasm]

8409. r_1418_9_rvs_complex_formation
   KLMA_20485_folding [cell envelope] => r 1418 9 rvs complex [cytoplasm]

8410. r_1419_7_fwd_complex_formation
   KLMA_20485_folding [cell envelope] => r 1419 7 fwd complex [cytoplasm]

8411. r_1419_7_rvs_complex_formation
   KLMA_20485_folding [cell envelope] => r 1419 7 rvs complex [cytoplasm]

8412. r_1424_9_fwd_complex_formation
   KLMA_20485_folding [cell envelope] => r 1424 9 fwd complex [cytoplasm]

8413. r_1424_9_rvs_complex_formation
   KLMA_20485_folding [cell envelope] => r 1424 9 rvs complex [cytoplasm]

8414. r_1425_15_fwd_complex_formation
   KLMA_20485_folding [cell envelope] => r 1425 15 fwd complex [cytoplasm]

8415. r_1425_15_rvs_complex_formation
   KLMA_20485_folding [cell envelope] => r 1425 15 rvs complex [cytoplasm]

8416. r_1429_6_fwd_complex_formation
   KLMA_20485_folding [cell envelope] => r 1429 6 fwd complex [cytoplasm]

8417. r_1429_6_rvs_complex_formation
   KLMA_20485_folding [cell envelope] => r 1429 6 rvs complex [cytoplasm]

8418. r_1430_7_fwd_complex_formation
   KLMA_20485_folding [cell envelope] => r 1430 7 fwd complex [cytoplasm]

8419. r_1430_7_rvs_complex_formation
   KLMA_20485_folding [cell envelope] => r 1430 7 rvs complex [cytoplasm]

8420. r_1431_7_fwd_complex_formation
   KLMA_20485_folding [cell envelope] => r 1431 7 fwd complex [cytoplasm]

8421. r_1431_7_rvs_complex_formation
   KLMA_20485_folding [cell envelope] => r 1431 7 rvs complex [cytoplasm]

8422. r_1433_6_fwd_complex_formation
   KLMA_20485_folding [cell envelope] => r 1433 6 fwd complex [cytoplasm]

8423. r_1433_6_rvs_complex_formation
   KLMA_20485_folding [cell envelope] => r 1433 6 rvs complex [cytoplasm]

8424. r_1437_6_fwd_complex_formation
   KLMA_20485_folding [cell envelope] => r 1437 6 fwd complex [cytoplasm]

8425. r_1437_6_rvs_complex_formation
   KLMA_20485_folding [cell envelope] => r 1437 6 rvs complex [cytoplasm]

8426. r_1442_7_fwd_complex_formation
   KLMA_20485_folding [cell envelope] => r 1442 7 fwd complex [cytoplasm]

8427. r_1442_7_rvs_complex_formation
   KLMA_20485_folding [cell envelope] => r 1442 7 rvs complex [cytoplasm]

8428. r_1444_6_fwd_complex_formation
   KLMA_20485_folding [cell envelope] => r 1444 6 fwd complex [cytoplasm]

8429. r_1444_6_rvs_complex_formation
   KLMA_20485_folding [cell envelope] => r 1444 6 rvs complex [cytoplasm]

8430. r_1445_6_fwd_complex_formation
   KLMA_20485_folding [cell envelope] => r 1445 6 fwd complex [cytoplasm]

8431. r_1445_6_rvs_complex_formation
   KLMA_20485_folding [cell envelope] => r 1445 6 rvs complex [cytoplasm]

8432. r_1446_2_fwd_complex_formation
   KLMA_20485_folding [cell envelope] => r 1446 2 fwd complex [cytoplasm]

8433. r_1446_2_rvs_complex_formation
   KLMA_20485_folding [cell envelope] => r 1446 2 rvs complex [cytoplasm]

8434. r_1448_6_fwd_complex_formation
   KLMA_20485_folding [cell envelope] => r 1448 6 fwd complex [cytoplasm]

8435. r_1448_6_rvs_complex_formation
   KLMA_20485_folding [cell envelope] => r 1448 6 rvs complex [cytoplasm]

8436. r_1449_7_fwd_complex_formation
   KLMA_20485_folding [cell envelope] => r 1449 7 fwd complex [cytoplasm]

8437. r_1449_7_rvs_complex_formation
   KLMA_20485_folding [cell envelope] => r 1449 7 rvs complex [cytoplasm]

8438. r_1452_17_fwd_complex_formation
   KLMA_20485_folding [cell envelope] => r 1452 17 fwd complex [cytoplasm]

8439. r_1452_17_rvs_complex_formation
   KLMA_20485_folding [cell envelope] => r 1452 17 rvs complex [cytoplasm]

8440. r_1455_13_fwd_complex_formation
   KLMA_20485_folding [cell envelope] => r 1455 13 fwd complex [cytoplasm]

8441. r_1455_13_rvs_complex_formation
   KLMA_20485_folding [cell envelope] => r 1455 13 rvs complex [cytoplasm]

8442. KLMA_20490 Signal peptidase
   H2O [cytoplasm] + KLMA 20490 translocate 3 [cytoplasm] => KLMA_20490 [endoplasmic reticulum] + KLMA_20490_sp [endoplasmic reticulum]

8443. KLMA_20490_ERNG_NG_OSTC_complex ER N-glycosylation
   Glucose(3)Mannose(9)GlucoseNAc(2)-PP-dolichol [endoplasmic reticulum] + KLMA_20490 [endoplasmic reticulum] => dolichyl phosphate[endoplasmic reticulum] + KLMA_20490_G3M9 [endoplasmic reticulum]

8444. KLMA_20490_export sp to cytosol
   KLMA_20490_sp [endoplasmic reticulum] => KLMA 20490 sp [cytoplasm]

8445. KLMA_20490_M9_Survaliancecplx formation of misfoled protein_Yos9p_Hrd1p_Hrd3p
   8 Ubiquitin for Transfer [cytoplasm] + KLMA_20490_M9_misf_G5 [endoplasmic reticulum] => 8 Ubiquitin [cytoplasm] + KLMA 20490 M9 misf G6 [cytoplasm]

8446. KLMA 20490 M9 ERAD sec Dsk2p Rad23p Png1p Uba1p complex
   KLMA 20490 M9 misf G6 [cytoplasm] => 2 N-acetyl-alpha-D-glucosamine 1-phosphate [cytoplasm] + 7 D-mannose [endoplasmic reticulum] + KLMA 20490 misfolding [cytoplasm]

8447. KLMA 20490 M8 GNG G4 mature LDSV Arf1p Sec3p Sec5p Sec6p Sec8p Sec10p Sec15p Exo70p Exo84p Sec4p Chc1p Clc1p
   H2O [cytoplasm] + GTP [cytoplasm] + KLMA 20490 M8 GNG G4 mature[Golgi] [Golgi] => H+ [cytoplasm] + phosphate [cytoplasm] + GDP [cytoplasm] + KLMA_20490_folding [cell envelope]

8448. r_1320_6_complex_formation
   KLMA_20490_folding [cell envelope] => r 1320 6 complex [cytoplasm]

8449. r_1329_6_complex_formation
   KLMA_20490_folding [cell envelope] => r 1329 6 complex [cytoplasm]

8450. r_1351_6_complex_formation
   KLMA_20490_folding [cell envelope] => r 1351 6 complex [cytoplasm]

8451. r_1386_6_complex_formation
   KLMA_20490_folding [cell envelope] => r 1386 6 complex [cytoplasm]

8452. r_1387_6_complex_formation
   KLMA_20490_folding [cell envelope] => r 1387 6 complex [cytoplasm]

8453. KLMA_20505_Post_translation_PSTA_sec_BIP_NEFS_complex
   26 ATP [cytoplasm] + 26 H2O [cytoplasm] + KLMA 20505 translocate 3 [cytoplasm] => 26 H+ [cytoplasm] + 26 ADP [cytoplasm] + 26 phosphate [cytoplasm] + KLMA_20505 [endoplasmic reticulum]

8454. KLMA_20505_Survaliancecplx formation of misfoled protein_Yos9p_Hrd1p_Hrd3p
   8 Ubiquitin for Transfer [cytoplasm] + KLMA_20505_misf_G5 [endoplasmic reticulum] => 8 Ubiquitin [cytoplasm] + KLMA 20505 misf G6 [cytoplasm]

8455. KLMA 20505 mature LDSV Arf1p Sec3p Sec5p Sec6p Sec8p Sec10p Sec15p Exo70p Exo84p Sec4p Chc1p Clc1p
   H2O [cytoplasm] + GTP [cytoplasm] + KLMA 20505 mature[Golgi] [Golgi] => H+ [cytoplasm] + phosphate [cytoplasm] + GDP [cytoplasm] + KLMA_20505_folding [cell envelope]

8456. r_1708_3_fwd_complex_formation
   KLMA_20505_folding [cell envelope] => r 1708 3 fwd complex [cytoplasm]

8457. r_1708_3_rvs_complex_formation
   KLMA_20505_folding [cell envelope] => r 1708 3 rvs complex [cytoplasm]

8458. KLMA_20544_Post_translation_PSTA_sec_BIP_NEFS_complex
   15 ATP [cytoplasm] + 15 H2O [cytoplasm] + KLMA 20544 translocate 3 [cytoplasm] => 15 H+ [cytoplasm] + 15 ADP [cytoplasm] + 15 phosphate [cytoplasm] + KLMA_20544 [endoplasmic reticulum]

8459. KLMA_20544_Survaliancecplx formation of misfoled protein_Yos9p_Hrd1p_Hrd3p
   8 Ubiquitin for Transfer [cytoplasm] + KLMA_20544_misf_G5 [endoplasmic reticulum] => 8 Ubiquitin [cytoplasm] + KLMA 20544 misf G6 [cytoplasm]

8460. KLMA 20544 mature LDSV Arf1p Sec3p Sec5p Sec6p Sec8p Sec10p Sec15p Exo70p Exo84p Sec4p Chc1p Clc1p
   H2O [cytoplasm] + GTP [cytoplasm] + KLMA 20544 mature[Golgi] [Golgi] => H+ [cytoplasm] + phosphate [cytoplasm] + GDP [cytoplasm] + KLMA_20544_folding [cell envelope]

8461. r_1415_18_fwd_complex_formation
   KLMA_20544_folding [cell envelope] => r 1415 18 fwd complex [cytoplasm]

8462. r_1415_18_rvs_complex_formation
   KLMA_20544_folding [cell envelope] => r 1415 18 rvs complex [cytoplasm]

8463. r_1425_20_fwd_complex_formation
   KLMA_20544_folding [cell envelope] => r 1425 20 fwd complex [cytoplasm]

8464. r_1425_20_rvs_complex_formation
   KLMA_20544_folding [cell envelope] => r 1425 20 rvs complex [cytoplasm]

8465. r_1435_18_fwd_complex_formation
   KLMA_20544_folding [cell envelope] => r 1435 18 fwd complex [cytoplasm]

8466. r_1435_18_rvs_complex_formation
   KLMA_20544_folding [cell envelope] => r 1435 18 rvs complex [cytoplasm]

8467. r_1436_18_fwd_complex_formation
   KLMA_20544_folding [cell envelope] => r 1436 18 fwd complex [cytoplasm]

8468. r_1436_18_rvs_complex_formation
   KLMA_20544_folding [cell envelope] => r 1436 18 rvs complex [cytoplasm]

8469. r_1441_18_fwd_complex_formation
   KLMA_20544_folding [cell envelope] => r 1441 18 fwd complex [cytoplasm]

8470. r_1441_18_rvs_complex_formation
   KLMA_20544_folding [cell envelope] => r 1441 18 rvs complex [cytoplasm]

8471. r_1452_22_fwd_complex_formation
   KLMA_20544_folding [cell envelope] => r 1452 22 fwd complex [cytoplasm]

8472. r_1452_22_rvs_complex_formation
   KLMA_20544_folding [cell envelope] => r 1452 22 rvs complex [cytoplasm]

8473. r_1453_20_fwd_complex_formation
   KLMA_20544_folding [cell envelope] => r 1453 20 fwd complex [cytoplasm]

8474. r_1453_20_rvs_complex_formation
   KLMA_20544_folding [cell envelope] => r 1453 20 rvs complex [cytoplasm]

8475. r_1455_18_fwd_complex_formation
   KLMA_20544_folding [cell envelope] => r 1455 18 fwd complex [cytoplasm]

8476. r_1455_18_rvs_complex_formation
   KLMA_20544_folding [cell envelope] => r 1455 18 rvs complex [cytoplasm]

8477. r_1457_16_fwd_complex_formation
   KLMA_20544_folding [cell envelope] => r 1457 16 fwd complex [cytoplasm]

8478. r_1457_16_rvs_complex_formation
   KLMA_20544_folding [cell envelope] => r 1457 16 rvs complex [cytoplasm]

8479. r_1458_21_fwd_complex_formation
   KLMA_20544_folding [cell envelope] => r 1458 21 fwd complex [cytoplasm]

8480. r_1458_21_rvs_complex_formation
   KLMA_20544_folding [cell envelope] => r 1458 21 rvs complex [cytoplasm]

8481. r_1459_21_fwd_complex_formation
   KLMA_20544_folding [cell envelope] => r 1459 21 fwd complex [cytoplasm]

8482. r_1459_21_rvs_complex_formation
   KLMA_20544_folding [cell envelope] => r 1459 21 rvs complex [cytoplasm]

8483. r_1460_26_fwd_complex_formation
   KLMA_20544_folding [cell envelope] => r 1460 26 fwd complex [cytoplasm]

8484. r_1460_26_rvs_complex_formation
   KLMA_20544_folding [cell envelope] => r 1460 26 rvs complex [cytoplasm]

8485. r_1464_27_fwd_complex_formation
   KLMA_20544_folding [cell envelope] => r 1464 27 fwd complex [cytoplasm]

8486. r_1464_27_rvs_complex_formation
   KLMA_20544_folding [cell envelope] => r 1464 27 rvs complex [cytoplasm]

8487. r_1465_20_fwd_complex_formation
   KLMA_20544_folding [cell envelope] => r 1465 20 fwd complex [cytoplasm]

8488. r_1465_20_rvs_complex_formation
   KLMA_20544_folding [cell envelope] => r 1465 20 rvs complex [cytoplasm]

8489. r_1467_19_fwd_complex_formation
   KLMA_20544_folding [cell envelope] => r 1467 19 fwd complex [cytoplasm]

8490. r_1467_19_rvs_complex_formation
   KLMA_20544_folding [cell envelope] => r 1467 19 rvs complex [cytoplasm]

8491. r_1468_20_fwd_complex_formation
   KLMA_20544_folding [cell envelope] => r 1468 20 fwd complex [cytoplasm]

8492. r_1468_20_rvs_complex_formation
   KLMA_20544_folding [cell envelope] => r 1468 20 rvs complex [cytoplasm]

8493. r_1469_20_fwd_complex_formation
   KLMA_20544_folding [cell envelope] => r 1469 20 fwd complex [cytoplasm]

8494. r_1469_20_rvs_complex_formation
   KLMA_20544_folding [cell envelope] => r 1469 20 rvs complex [cytoplasm]

8495. r_1471_21_fwd_complex_formation
   KLMA_20544_folding [cell envelope] => r 1471 21 fwd complex [cytoplasm]

8496. r_1471_21_rvs_complex_formation
   KLMA_20544_folding [cell envelope] => r 1471 21 rvs complex [cytoplasm]

8497. r_1472_21_fwd_complex_formation
   KLMA_20544_folding [cell envelope] => r 1472 21 fwd complex [cytoplasm]

8498. r_1472_21_rvs_complex_formation
   KLMA_20544_folding [cell envelope] => r 1472 21 rvs complex [cytoplasm]

8499. r_1473_21_fwd_complex_formation
   KLMA_20544_folding [cell envelope] => r 1473 21 fwd complex [cytoplasm]

8500. r_1473_21_rvs_complex_formation
   KLMA_20544_folding [cell envelope] => r 1473 21 rvs complex [cytoplasm]

8501. r_1474_21_fwd_complex_formation
   KLMA_20544_folding [cell envelope] => r 1474 21 fwd complex [cytoplasm]

8502. r_1474_21_rvs_complex_formation
   KLMA_20544_folding [cell envelope] => r 1474 21 rvs complex [cytoplasm]

8503. r_1475_20_fwd_complex_formation
   KLMA_20544_folding [cell envelope] => r 1475 20 fwd complex [cytoplasm]

8504. r_1475_20_rvs_complex_formation
   KLMA_20544_folding [cell envelope] => r 1475 20 rvs complex [cytoplasm]

8505. r_1478_24_fwd_complex_formation
   KLMA_20544_folding [cell envelope] => r 1478 24 fwd complex [cytoplasm]

8506. r_1478_24_rvs_complex_formation
   KLMA_20544_folding [cell envelope] => r 1478 24 rvs complex [cytoplasm]

8507. r_1479_18_fwd_complex_formation
   KLMA_20544_folding [cell envelope] => r 1479 18 fwd complex [cytoplasm]

8508. r_1479_18_rvs_complex_formation
   KLMA_20544_folding [cell envelope] => r 1479 18 rvs complex [cytoplasm]

8509. r_1487_3_fwd_complex_formation
   KLMA_20544_folding [cell envelope] => r 1487 3 fwd complex [cytoplasm]

8510. r_1487_3_rvs_complex_formation
   KLMA_20544_folding [cell envelope] => r 1487 3 rvs complex [cytoplasm]

8511. KLMA_20551 Signal peptidase
   H2O [cytoplasm] + KLMA 20551 translocate 3 [cytoplasm] => KLMA_20551 [endoplasmic reticulum] + KLMA_20551_sp [endoplasmic reticulum]

8512. KLMA_20551_ERNG_NG_OSTC_complex ER N-glycosylation
   Glucose(3)Mannose(9)GlucoseNAc(2)-PP-dolichol [endoplasmic reticulum] + KLMA_20551 [endoplasmic reticulum] => dolichyl phosphate[endoplasmic reticulum] + KLMA_20551_G3M9 [endoplasmic reticulum]

8513. KLMA_20551_export sp to cytosol
   KLMA_20551_sp [endoplasmic reticulum] => KLMA 20551 sp [cytoplasm]

8514. KLMA 20551 M9 ERADM sec Sbh1p Sss1p Ssh1p Cdc48p Ubx2p Ufd1p Npl4p complex
   8 Ubiquitin for Transfer [cytoplasm] + KLMA_20551_M9_misf_G5 [endoplasmic reticulum] => 8 Ubiquitin [cytoplasm] + KLMA 20551 M9 misf G6 [cytoplasm]

8515. KLMA 20551 M9 ERAD sec Dsk2p Rad23p Png1p Uba1p complex
   KLMA 20551 M9 misf G6 [cytoplasm] => 2 N-acetyl-alpha-D-glucosamine 1-phosphate [cytoplasm] + 7 D-mannose [endoplasmic reticulum] + KLMA 20551 misfolding [cytoplasm]

8516. KLMA 20551 M8 GNG G4 mature GLER COPI formation Arf1p Gea1p Gea2p Rer1p Erd2p Cop1p Sec26p Sec27p Sec21p Ret2p Sec28p Ret3p
   2 H2O [cytoplasm] + 2 GTP [cytoplasm] + KLMA 20551 M8 GNG G4 mature[Golgi] [Golgi] => 2 H+ [cytoplasm] + 2 phosphate [cytoplasm] + 2 GDP [cytoplasm] + KLMA 20551 M8 GNG G4 mature COPI G1 [cytoplasm]

8517. KLMA 20551 M8 GNG G4 mature GLER COPI uncoating and fission Rer1p Ret2p Cop1p Sec27p Sec21p Bet1p
   KLMA 20551 M8 GNG G4 mature COPI G1 [cytoplasm] => KLMA_20551_mature [endoplasmic reticulum]

8518. Importing KLMA_20559 into m
   KLMA 20559 peptide [cytoplasm] => KLMA 20559 peptide [mitochondrion]

8519. export KLMA_20559 subunit from m
   KLMA 20559 subunit [mitochondrion] => KLMA 20559 subunit [cytoplasm]

8520. Importing KLMA_20568 into m
   KLMA 20568 peptide [cytoplasm] => KLMA 20568 peptide [mitochondrion]

8521. export KLMA_20568 subunit from m
   KLMA 20568 subunit [mitochondrion] => KLMA 20568 subunit [cytoplasm]

8522. Importing KLMA_20575 into m
   KLMA 20575 peptide [cytoplasm] => KLMA 20575 peptide [mitochondrion]

8523. export KLMA_20575 subunit from m
   KLMA 20575 subunit [mitochondrion] => KLMA 20575 subunit [cytoplasm]

8524. KLMA_20580_Post_translation_PSTA_sec_BIP_NEFS_complex
   15 ATP [cytoplasm] + 15 H2O [cytoplasm] + KLMA 20580 translocate 3 [cytoplasm] => 15 H+ [cytoplasm] + 15 ADP [cytoplasm] + 15 phosphate [cytoplasm] + KLMA_20580 [endoplasmic reticulum]

8525. KLMA_20580_Survaliancecplx formation of misfoled protein_Yos9p_Hrd1p_Hrd3p
   8 Ubiquitin for Transfer [cytoplasm] + KLMA_20580_misf_G5 [endoplasmic reticulum] => 8 Ubiquitin [cytoplasm] + KLMA 20580 misf G6 [cytoplasm]

8526. KLMA 20580 mature LDSV Arf1p Sec3p Sec5p Sec6p Sec8p Sec10p Sec15p Exo70p Exo84p Sec4p Chc1p Clc1p
   H2O [cytoplasm] + GTP [cytoplasm] + KLMA 20580 mature[Golgi] [Golgi] => H+ [cytoplasm] + phosphate [cytoplasm] + GDP [cytoplasm] + KLMA_20580_folding [cell envelope]

8527. r_1321_12_fwd_complex_formation
   KLMA_20580_folding [cell envelope] => r 1321 12 fwd complex [cytoplasm]

8528. r_1321_12_rvs_complex_formation
   KLMA_20580_folding [cell envelope] => r 1321 12 rvs complex [cytoplasm]

8529. r_1323_12_fwd_complex_formation
   KLMA_20580_folding [cell envelope] => r 1323 12 fwd complex [cytoplasm]

8530. r_1323_12_rvs_complex_formation
   KLMA_20580_folding [cell envelope] => r 1323 12 rvs complex [cytoplasm]

8531. r_1324_12_fwd_complex_formation
   KLMA_20580_folding [cell envelope] => r 1324 12 fwd complex [cytoplasm]

8532. r_1324_12_rvs_complex_formation
   KLMA_20580_folding [cell envelope] => r 1324 12 rvs complex [cytoplasm]

8533. r_1326_10_fwd_complex_formation
   KLMA_20580_folding [cell envelope] => r 1326 10 fwd complex [cytoplasm]

8534. r_1326_10_rvs_complex_formation
   KLMA_20580_folding [cell envelope] => r 1326 10 rvs complex [cytoplasm]

8535. r_1331_12_fwd_complex_formation
   KLMA_20580_folding [cell envelope] => r 1331 12 fwd complex [cytoplasm]

8536. r_1331_12_rvs_complex_formation
   KLMA_20580_folding [cell envelope] => r 1331 12 rvs complex [cytoplasm]

8537. r_1334_12_fwd_complex_formation
   KLMA_20580_folding [cell envelope] => r 1334 12 fwd complex [cytoplasm]

8538. r_1334_12_rvs_complex_formation
   KLMA_20580_folding [cell envelope] => r 1334 12 rvs complex [cytoplasm]

8539. r_1335_12_fwd_complex_formation
   KLMA_20580_folding [cell envelope] => r 1335 12 fwd complex [cytoplasm]

8540. r_1335_12_rvs_complex_formation
   KLMA_20580_folding [cell envelope] => r 1335 12 rvs complex [cytoplasm]

8541. r_1336_12_fwd_complex_formation
   KLMA_20580_folding [cell envelope] => r 1336 12 fwd complex [cytoplasm]

8542. r_1336_12_rvs_complex_formation
   KLMA_20580_folding [cell envelope] => r 1336 12 rvs complex [cytoplasm]

8543. r_1337_12_fwd_complex_formation
   KLMA_20580_folding [cell envelope] => r 1337 12 fwd complex [cytoplasm]

8544. r_1337_12_rvs_complex_formation
   KLMA_20580_folding [cell envelope] => r 1337 12 rvs complex [cytoplasm]

8545. r_1338_12_fwd_complex_formation
   KLMA_20580_folding [cell envelope] => r 1338 12 fwd complex [cytoplasm]

8546. r_1338_12_rvs_complex_formation
   KLMA_20580_folding [cell envelope] => r 1338 12 rvs complex [cytoplasm]

8547. r_1339_12_fwd_complex_formation
   KLMA_20580_folding [cell envelope] => r 1339 12 fwd complex [cytoplasm]

8548. r_1339_12_rvs_complex_formation
   KLMA_20580_folding [cell envelope] => r 1339 12 rvs complex [cytoplasm]

8549. r_1343_12_fwd_complex_formation
   KLMA_20580_folding [cell envelope] => r 1343 12 fwd complex [cytoplasm]

8550. r_1343_12_rvs_complex_formation
   KLMA_20580_folding [cell envelope] => r 1343 12 rvs complex [cytoplasm]

8551. r_1344_12_fwd_complex_formation
   KLMA_20580_folding [cell envelope] => r 1344 12 fwd complex [cytoplasm]

8552. r_1344_12_rvs_complex_formation
   KLMA_20580_folding [cell envelope] => r 1344 12 rvs complex [cytoplasm]

8553. r_1350_12_fwd_complex_formation
   KLMA_20580_folding [cell envelope] => r 1350 12 fwd complex [cytoplasm]

8554. r_1350_12_rvs_complex_formation
   KLMA_20580_folding [cell envelope] => r 1350 12 rvs complex [cytoplasm]

8555. r_1355_12_fwd_complex_formation
   KLMA_20580_folding [cell envelope] => r 1355 12 fwd complex [cytoplasm]

8556. r_1355_12_rvs_complex_formation
   KLMA_20580_folding [cell envelope] => r 1355 12 rvs complex [cytoplasm]

8557. r_1380_11_fwd_complex_formation
   KLMA_20580_folding [cell envelope] => r 1380 11 fwd complex [cytoplasm]

8558. r_1380_11_rvs_complex_formation
   KLMA_20580_folding [cell envelope] => r 1380 11 rvs complex [cytoplasm]

8559. r_1381_11_fwd_complex_formation
   KLMA_20580_folding [cell envelope] => r 1381 11 fwd complex [cytoplasm]

8560. r_1381_11_rvs_complex_formation
   KLMA_20580_folding [cell envelope] => r 1381 11 rvs complex [cytoplasm]

8561. r_1382_13_fwd_complex_formation
   KLMA_20580_folding [cell envelope] => r 1382 13 fwd complex [cytoplasm]

8562. r_1382_13_rvs_complex_formation
   KLMA_20580_folding [cell envelope] => r 1382 13 rvs complex [cytoplasm]

8563. r_1390_12_fwd_complex_formation
   KLMA_20580_folding [cell envelope] => r 1390 12 fwd complex [cytoplasm]

8564. r_1390_12_rvs_complex_formation
   KLMA_20580_folding [cell envelope] => r 1390 12 rvs complex [cytoplasm]

8565. r_1392_11_fwd_complex_formation
   KLMA_20580_folding [cell envelope] => r 1392 11 fwd complex [cytoplasm]

8566. r_1392_11_rvs_complex_formation
   KLMA_20580_folding [cell envelope] => r 1392 11 rvs complex [cytoplasm]

8567. r_1395_10_fwd_complex_formation
   KLMA_20580_folding [cell envelope] => r 1395 10 fwd complex [cytoplasm]

8568. r_1395_10_rvs_complex_formation
   KLMA_20580_folding [cell envelope] => r 1395 10 rvs complex [cytoplasm]

8569. r_1398_12_fwd_complex_formation
   KLMA_20580_folding [cell envelope] => r 1398 12 fwd complex [cytoplasm]

8570. r_1398_12_rvs_complex_formation
   KLMA_20580_folding [cell envelope] => r 1398 12 rvs complex [cytoplasm]

8571. r_1421_fwd_complex_formation
   KLMA_20580_folding [cell envelope] => r 1421 fwd complex [cytoplasm]

8572. r_1421_rvs_complex_formation
   KLMA_20580_folding [cell envelope] => r 1421 rvs complex [cytoplasm]

8573. r_1426_11_fwd_complex_formation
   KLMA_20580_folding [cell envelope] => r 1426 11 fwd complex [cytoplasm]

8574. r_1426_11_rvs_complex_formation
   KLMA_20580_folding [cell envelope] => r 1426 11 rvs complex [cytoplasm]

8575. r_1434_11_fwd_complex_formation
   KLMA_20580_folding [cell envelope] => r 1434 11 fwd complex [cytoplasm]

8576. r_1434_11_rvs_complex_formation
   KLMA_20580_folding [cell envelope] => r 1434 11 rvs complex [cytoplasm]

8577. KLMA_20586_Post_translation_PSTA_sec_BIP_NEFS_complex
   8 ATP [cytoplasm] + 8 H2O [cytoplasm] + KLMA 20586 translocate 3 [cytoplasm] => 8 H+ [cytoplasm] + 8 ADP [cytoplasm] + 8 phosphate [cytoplasm] + KLMA_20586 [endoplasmic reticulum]

8578. KLMA_20586_Survaliancecplx formation of misfoled protein_Yos9p_Hrd1p_Hrd3p
   8 Ubiquitin for Transfer [cytoplasm] + KLMA_20586_misf_G5 [endoplasmic reticulum] => 8 Ubiquitin [cytoplasm] + KLMA 20586 misf G6 [cytoplasm]

8579. KLMA 20586 mature LDSV Arf1p Sec3p Sec5p Sec6p Sec8p Sec10p Sec15p Exo70p Exo84p Sec4p Chc1p Clc1p
   H2O [cytoplasm] + GTP [cytoplasm] + KLMA 20586 mature[Golgi] [Golgi] => H+ [cytoplasm] + phosphate [cytoplasm] + GDP [cytoplasm] + KLMA_20586_folding [cell envelope]

8580. r_1554_4_fwd_complex_formation
   KLMA_20586_folding [cell envelope] => r 1554 4 fwd complex [cytoplasm]

8581. r_1554_4_rvs_complex_formation
   KLMA_20586_folding [cell envelope] => r 1554 4 rvs complex [cytoplasm]

8582. r_1563_4_fwd_complex_formation
   KLMA_20586_folding [cell envelope] => r 1563 4 fwd complex [cytoplasm]

8583. r_1563_4_rvs_complex_formation
   KLMA_20586_folding [cell envelope] => r 1563 4 rvs complex [cytoplasm]

8584. KLMA_20587_Post_translation_PSTA_sec_BIP_NEFS_complex
   7 ATP [cytoplasm] + 7 H2O [cytoplasm] + KLMA 20587 translocate 3 [cytoplasm] => 7 H+ [cytoplasm] + 7 ADP [cytoplasm] + 7 phosphate [cytoplasm] + KLMA_20587 [endoplasmic reticulum]

8585. KLMA_20587_Survaliancecplx formation of misfoled protein_Yos9p_Hrd1p_Hrd3p
   8 Ubiquitin for Transfer [cytoplasm] + KLMA_20587_misf_G5 [endoplasmic reticulum] => 8 Ubiquitin [cytoplasm] + KLMA 20587 misf G6 [cytoplasm]

8586. KLMA 20587 mature LDSV Arf1p Sec3p Sec5p Sec6p Sec8p Sec10p Sec15p Exo70p Exo84p Sec4p Chc1p Clc1p
   H2O [cytoplasm] + GTP [cytoplasm] + KLMA 20587 mature[Golgi] [Golgi] => H+ [cytoplasm] + phosphate [cytoplasm] + GDP [cytoplasm] + KLMA_20587_folding [cell envelope]

8587. r_1554_5_fwd_complex_formation
   KLMA_20587_folding [cell envelope] => r 1554 5 fwd complex [cytoplasm]

8588. r_1554_5_rvs_complex_formation
   KLMA_20587_folding [cell envelope] => r 1554 5 rvs complex [cytoplasm]

8589. r_1563_5_fwd_complex_formation
   KLMA_20587_folding [cell envelope] => r 1563 5 fwd complex [cytoplasm]

8590. r_1563_5_rvs_complex_formation
   KLMA_20587_folding [cell envelope] => r 1563 5 rvs complex [cytoplasm]

8591. KLMA_20592_Post_translation_PSTA_sec_BIP_NEFS_complex
   9 ATP [cytoplasm] + 9 H2O [cytoplasm] + KLMA 20592 translocate 3 [cytoplasm] => 9 H+ [cytoplasm] + 9 ADP [cytoplasm] + 9 phosphate [cytoplasm] + KLMA_20592 [endoplasmic reticulum]

8592. KLMA_20592_Survaliancecplx formation of misfoled protein_Yos9p_Hrd1p_Hrd3p
   8 Ubiquitin for Transfer [cytoplasm] + KLMA_20592_misf_G5 [endoplasmic reticulum] => 8 Ubiquitin [cytoplasm] + KLMA 20592 misf G6 [cytoplasm]

8593. KLMA 20592 mature LDSV Arf1p Sec3p Sec5p Sec6p Sec8p Sec10p Sec15p Exo70p Exo84p Sec4p Chc1p Clc1p
   H2O [cytoplasm] + GTP [cytoplasm] + KLMA 20592 mature[Golgi] [Golgi] => H+ [cytoplasm] + phosphate [cytoplasm] + GDP [cytoplasm] + KLMA_20592_folding [cell envelope]

8594. r_1407_8_fwd_complex_formation
   KLMA_20592_folding [cell envelope] => r 1407 8 fwd complex [cytoplasm]

8595. r_1407_8_rvs_complex_formation
   KLMA_20592_folding [cell envelope] => r 1407 8 rvs complex [cytoplasm]

8596. r_1409_8_fwd_complex_formation
   KLMA_20592_folding [cell envelope] => r 1409 8 fwd complex [cytoplasm]

8597. r_1409_8_rvs_complex_formation
   KLMA_20592_folding [cell envelope] => r 1409 8 rvs complex [cytoplasm]

8598. r_1416_6_fwd_complex_formation
   KLMA_20592_folding [cell envelope] => r 1416 6 fwd complex [cytoplasm]

8599. r_1416_6_rvs_complex_formation
   KLMA_20592_folding [cell envelope] => r 1416 6 rvs complex [cytoplasm]

8600. r_1418_10_fwd_complex_formation
   KLMA_20592_folding [cell envelope] => r 1418 10 fwd complex [cytoplasm]

8601. r_1418_10_rvs_complex_formation
   KLMA_20592_folding [cell envelope] => r 1418 10 rvs complex [cytoplasm]

8602. r_1419_8_fwd_complex_formation
   KLMA_20592_folding [cell envelope] => r 1419 8 fwd complex [cytoplasm]

8603. r_1419_8_rvs_complex_formation
   KLMA_20592_folding [cell envelope] => r 1419 8 rvs complex [cytoplasm]

8604. r_1423_8_fwd_complex_formation
   KLMA_20592_folding [cell envelope] => r 1423 8 fwd complex [cytoplasm]

8605. r_1423_8_rvs_complex_formation
   KLMA_20592_folding [cell envelope] => r 1423 8 rvs complex [cytoplasm]

8606. r_1424_10_fwd_complex_formation
   KLMA_20592_folding [cell envelope] => r 1424 10 fwd complex [cytoplasm]

8607. r_1424_10_rvs_complex_formation
   KLMA_20592_folding [cell envelope] => r 1424 10 rvs complex [cytoplasm]

8608. r_1425_16_fwd_complex_formation
   KLMA_20592_folding [cell envelope] => r 1425 16 fwd complex [cytoplasm]

8609. r_1425_16_rvs_complex_formation
   KLMA_20592_folding [cell envelope] => r 1425 16 rvs complex [cytoplasm]

8610. r_1428_3_fwd_complex_formation
   KLMA_20592_folding [cell envelope] => r 1428 3 fwd complex [cytoplasm]

8611. r_1428_3_rvs_complex_formation
   KLMA_20592_folding [cell envelope] => r 1428 3 rvs complex [cytoplasm]

8612. r_1430_8_fwd_complex_formation
   KLMA_20592_folding [cell envelope] => r 1430 8 fwd complex [cytoplasm]

8613. r_1430_8_rvs_complex_formation
   KLMA_20592_folding [cell envelope] => r 1430 8 rvs complex [cytoplasm]

8614. r_1431_8_fwd_complex_formation
   KLMA_20592_folding [cell envelope] => r 1431 8 fwd complex [cytoplasm]

8615. r_1431_8_rvs_complex_formation
   KLMA_20592_folding [cell envelope] => r 1431 8 rvs complex [cytoplasm]

8616. r_1432_6_fwd_complex_formation
   KLMA_20592_folding [cell envelope] => r 1432 6 fwd complex [cytoplasm]

8617. r_1432_6_rvs_complex_formation
   KLMA_20592_folding [cell envelope] => r 1432 6 rvs complex [cytoplasm]

8618. r_1433_7_fwd_complex_formation
   KLMA_20592_folding [cell envelope] => r 1433 7 fwd complex [cytoplasm]

8619. r_1433_7_rvs_complex_formation
   KLMA_20592_folding [cell envelope] => r 1433 7 rvs complex [cytoplasm]

8620. r_1437_7_fwd_complex_formation
   KLMA_20592_folding [cell envelope] => r 1437 7 fwd complex [cytoplasm]

8621. r_1437_7_rvs_complex_formation
   KLMA_20592_folding [cell envelope] => r 1437 7 rvs complex [cytoplasm]

Subsystem: Transport